Bifidobacterium_adolescentis (ChildrenGutMicrobialGEMs): Nitrogen metabolism
Organism: Bifidobacterium adolescentis
5 reactions.

reaction | equation | compartment | EC | gene rule | PMID
carbamate hydro-lyase | 2 H+ + Carbamate <=> CO2 + NH3 | cytosol | 3.5.1.110 | unknown gene | -
Nitrous-oxide:(acceptor) oxidoreductase (NO-forming) | H2O + NAD + Nitrous oxide => 2 H+ + NADH + 2 NO | cytosol | 1.7.1.14 | unknown gene | -
Ferrocytochrome-c:oxygen oxidoreductase | H2O + Cytochrome c3+ + NO => 2 H+ + Cytochrome c2+ + Nitrite | cytosol | 1.7.2.1 | unknown gene | -
Ammonia:ferredoxin oxidoreductase | 8 H+ + 6 Reducedferredoxin + Nitrite => 2 H2O + NH3 + 6 Oxidizedferredoxin | cytosol | 1.7.7.1 | unknown gene | -
reduced ferredoxin:dinitrogen oxidoreductase (ATP-hydrolysing) | 6 H+ + 16 ADP + 16 Phosphate + 2 NH3 + 8 Oxidizedferredoxin + H2 => 16 ATP + 16 H2O + 8 Reducedferredoxin + N2 | cytosol | 1.18.6.1 | unknown gene | -